Ribosome - Listeria monocytogenes J1816 (serotype 4b)
KEGG pathway lmoj03010
Organism: Listeria monocytogenes J1816 (serotype 4b) (Prokaryotes > Bacteria > Bacilli > Listeria)
The steps and any description are KEGG's general ones. This genome's genes are matched to them by orthology.
Class: Genetic Information Processing > Translation

Genes:
* LM220_17640: 16S ribosomal RNA [K01977]
* LM220_20055: 16S ribosomal RNA [K01977]
* LM220_20970: 16S ribosomal RNA [K01977]
* LM220_21265: 16S ribosomal RNA [K01977]
* LM220_22810: 16S ribosomal RNA [K01977]
* LM220_17610: 23S ribosomal RNA [K01980]
* LM220_17645: 23S ribosomal RNA [K01980]
* LM220_20050: 23S ribosomal RNA [K01980]
* LM220_20955: 23S ribosomal RNA [K01980]
* LM220_22995: 23S ribosomal RNA [K01980]
* LM220_19925: 5S ribosomal RNA [K01985]
* LM220_22805: 5S ribosomal RNA [K01985]
* LM220_23000: 5S ribosomal RNA [K01985]
* LM220_23035: 5S ribosomal RNA [K01985]
* LM220_23465: 5S ribosomal RNA [K01985]
* LM220_14848: 30S ribosomal protein S1 [K02945]
* LM220_19855: 30S ribosomal protein S2 [K02967]
* LM220_08390: 30S ribosomal protein S3 [K02982]
* LM220_05717: 30S ribosomal protein S4 [K02986]
* LM220_08330: 30S ribosomal protein S5 [K02988]
* LM220_16477: 30S ribosomal protein S6 [K02990]
* LM220_02757: 30S ribosomal protein S7 [K02992]
* LM220_08345: 30S ribosomal protein S8 [K02994]
* LM220_08230: 30S ribosomal protein S9 [K02996]
* LM220_08425: 30S ribosomal protein S10 [K02946]
* LM220_08290: 30S ribosomal protein S11 [K02948]
* LM220_02762: 30S ribosomal protein S12 [K02950]
* LM220_08295: 30S ribosomal protein S13 [K02952]
* rpsN (LM220_08350): 30S ribosomal protein S14 [K02954]
* LM220_09465: 30S ribosomal protein S14 [K02954]
* LM220_13530: 30S ribosomal protein S15 [K02956]
* rpsP (LM220_11597): 30S ribosomal protein S16 [K02959]
* LM220_08375: 30S ribosomal protein S17 [K02961]
* LM220_16487: 30S ribosomal protein S18 [K02963]
* LM220_21300: 30S ribosomal protein S19 [K02965]
* LM220_01222: 30S ribosomal protein S20 [K02968]
* LM220_03362: 30S ribosomal protein S21 [K02970]
* LM220_17695: 50S ribosomal protein L1 [K02863]
* rplB (LM220_08405): 50S ribosomal protein L2 [K02886]
* LM220_08420: 50S ribosomal protein L3 [K02906]
* LM220_08415: 50S ribosomal protein L4 [K02926]
* LM220_08355: 50S ribosomal protein L5 [K02931]
* LM220_08340: 50S ribosomal protein L6 [K02933]
* LM220_16522: 50S ribosomal protein L9 [K02939]
* LM220_01487: 50S ribosomal protein L10 [K02864]
* LM220_17690: 50S ribosomal protein L11 [K02867]
* rplL (LM220_01492): 50S ribosomal protein L7/L12 [K02935]
* LM220_08235: 50S ribosomal protein L13 [K02871]
* LM220_08370: 50S ribosomal protein L14 [K02874]
* LM220_08320: 50S ribosomal protein L15 [K02876]
* LM220_08385: 50S ribosomal protein L16 [K02878]
* LM220_08280: 50S ribosomal protein L17 [K02879]
* LM220_08335: 50S ribosomal protein L18 [K02881]
* LM220_11542: 50S ribosomal protein L19 [K02884]
* LM220_01302: 50S ribosomal protein L20 [K02887]
* LM220_11962: 50S ribosomal protein L21 [K02888]
* LM220_08395: 50S ribosomal protein L22 [K02890]
* LM220_08410: 50S ribosomal protein L23 [K02892]
* LM220_21295: 50S ribosomal protein L24 [K02895]
* LM220_06637: 50S ribosomal protein L25 [K02897]
* LM220_11952: 50S ribosomal protein L27 [K02899]
* LM220_09075: 50S ribosomal protein L28 [K02902]
* LM220_08380: 50S ribosomal protein L29 [K02904]
* LM220_08325: 50S ribosomal protein L30 [K02907]
* rpmE2 (LM220_14421): 50S ribosomal protein L31 type B [K02909]
* LM220_03572: 50S ribosomal protein L32 [K02911]
* LM220_06837: 50S ribosomal protein L32 [K02911]
* LM220_01442: 50S ribosomal protein L33 [K02913]
* LM220_13560: 50S ribosomal protein L33 [K02913]
* LM220_14045: 50S ribosomal protein L34 [K02914]
* rpmI (LM220_01307): 50S ribosomal protein L35 [K02916]
* rpmJ (LM220_08300): 50S ribosomal protein L36 [K02919]
